Fatty acid biosynthesis in Homo sapiens
Subsystem of blankName (saracardoso/Metabolic_Models), a genome-scale metabolic model of Homo sapiens. It holds 62 reactions and 22 genes.

1. MAR00709, EC 3.1.2.2, 3.1.2.22
   H2O + palmitoyl-CoA → CoA + H+ + palmitate  (peroxisome)
   Genes: ACOT7 or ACOT2 or PPT1 or BAAT or ACOT4 or ACOT1 or ACOT6 or PPT2 or EGFL8
   Evidence: PMID 10092594, 6151837
   KEGG R01274; MetaNetX MNXR99131 Closed in the default model.

2. MAR02172, EC 3.1.2.14, 3.1.2.21
   dodecanoyl-[ACP] + H2O → [ACP] + H+ + lauric acid  (cytosol)
   Genes: OLAH or FASN
   KEGG R04014; MetaNetX MNXR108591

3. MAR02150, EC 2.3.1.85
   [ACP] + acetyl-CoA → acetyl-[ACP] + CoA  (cytosol)
   Genes: FASN
   Evidence: PMID 11750882, 4452359, 6137188, 7567999, 7834997, 8962082
   KEGG R01624; MetaNetX MNXR95376

4. MAR02151, EC 2.3.1.85, 2.3.1.39
   [ACP] + malonyl-CoA → CoA + malonyl-[ACP]  (cytosol)
   Genes: MCAT or FASN
   Evidence: PMID 11750882, 12882974, 4452359, 6137188, 7567999, 7834997, 8962082
   KEGG R01626; MetaNetX MNXR101421

5. 3-Oxoacyl-Acp Synthase, Mitochondrial Polyunsaturated Fatty Acid Biosynthesis (MAR02322), EC 2.3.1.85
   H+ + hexadecanoyl-[ACP] + malonyl-[ACP] → [ACP] + CO2 + 3-Oxostearoyl-ACP  (cytosol)
   Genes: OXSM
   Evidence: PMID 11750882, 4452359, 6137188, 7567999, 7834997, 8962082 Closed in the default model.

6. Fatty Acid Synthase Polyunsaturated Fatty Acid Biosynthesis (MAR02323), EC 2.3.1.85
   H+ + NADPH + 3-Oxostearoyl-ACP → NADP+ + 3-Hydroxystearoyl-ACP  (cytosol)
   Genes: FASN
   Evidence: PMID 11750882, 4452359, 6137188, 7567999, 7834997, 8962082 Closed in the default model.

7. Fatty Acid Synthase Polyunsaturated Fatty Acid Biosynthesis (MAR02325), EC 2.3.1.85
   3-Hydroxystearoyl-ACP → H2O + (2E)-Octadecenoyl-ACP  (cytosol)
   Genes: FASN
   Evidence: PMID 7567999 Closed in the default model.

8. Fatty Acid Synthase Polyunsaturated Fatty Acid Biosynthesis (MAR02327), EC 2.3.1.85
   H+ + NADPH + (2E)-Octadecenoyl-ACP → NADP+ + Stearoyl-ACP  (cytosol)
   Genes: FASN
   Evidence: PMID 7567999 Closed in the default model.

9. Oleoyl-Acp Hydrolase (MAR02329), EC 2.3.1.85
   H2O + Stearoyl-ACP → [ACP] + H+ + stearate  (cytosol)
   Genes: OLAH
   Evidence: PMID 7567999 Closed in the default model.

10. MAR02177, EC 3.1.2.14, 2.3.1.85
   H2O + tetradecanoyl-[ACP] → [ACP] + H+ + myristic acid  (cytosol)
   Genes: OLAH or FASN
   KEGG R08159; MetaNetX MNXR111736 Closed in the default model.

11. MAR02182, EC 3.1.2.14, 2.3.1.85
   H2O + hexadecanoyl-[ACP] → [ACP] + H+ + palmitate  (cytosol)
   Genes: OLAH or FASN
   Evidence: PMID 7567999
   KEGG R01706; MetaNetX MNXR107135, MNXR99097 Closed in the default model.

12. Fas180 (MAR11305), EC 2.7.1.91
   3 H+ + malonyl-CoA + 2 NADPH + palmitate → CO2 + CoA + H2O + 2 NADP+ + stearate  (cytosol)
   Evidence: PMID 22041191
   MetaNetX MNXR99402 Closed in the default model.

13. MAR02248, EC 3.1.2.14, 2.3.1.85
   H2O + tridecanoyl-[ACP] → [ACP] + H+ + tridecylic acid  (cytosol)
   Genes: OLAH or FASN Closed in the default model.

14. MAR02253, EC 3.1.2.14, 2.3.1.85
   H2O + pentadecanoyl-[ACP] → [ACP] + H+ + pentadecylic acid  (cytosol)
   Genes: OLAH or FASN Closed in the default model.

15. MAR02258, EC 3.1.2.14, 2.3.1.85
   H2O + heptadecanoyl-[ACP] → [ACP] + H+ + margaric acid  (cytosol)
   Genes: OLAH or FASN Closed in the default model.

16. Fatty Acyl Coenzyme A Desaturase (N-C18:2CoA -> N-C18:3CoA) (MAR00145), EC 1.14.19.1
   H+ + linolenoyl-CoA + NADH + O2 → (6Z,9Z,12Z,15Z)-octadecatetraenoyl-CoA + 2 H2O + NAD+  (cytosol)
   Genes: FADS2
   MetaNetX MNXR97241 Closed in the default model.

17. Fatty-Acyl Coenzyme A Elongation (N-C20:4CoA) (MAR00745), EC 2.3.1.86
   (6Z,9Z,12Z,15Z)-octadecatetraenoyl-CoA + 5 H+ + malonyl-CoA + 4 NADPH + O2 → (8Z,11Z,14Z,17Z)-eicosatetraenoyl-CoA + CO2 + CoA + 3 H2O + 4 NADP+  (cytosol)
   Genes: ELOVL5 or ELOVL4 or ELOVL6 or ELOVL2
   Evidence: PMID 11138005, 15189125
   MetaNetX MNXR99220 Closed in the default model.

18. Fatty Acyl Coenzyme A Desaturase (N-C20:4CoA -> N-C20:5CoA) (MAR00186), EC 1.14.19.1
   (8Z,11Z,14Z,17Z)-eicosatetraenoyl-CoA + H+ + NADH + O2 → (5Z,8Z,11Z,14Z,17Z)-eicosapentaenoyl-CoA + 2 H2O + NAD+  (cytosol)
   Genes: FADS1
   MetaNetX MNXR97251

19. Fatty-Acyl Coenzyme A Elongation (N-C20:5CoA) (MAR00749), EC 2.3.1.86
   (5Z,8Z,11Z,14Z,17Z)-eicosapentaenoyl-CoA + 5 H+ + malonyl-CoA + 4 NADPH + O2 → (7Z,10Z,13Z,16Z,19Z)-docosapentaenoyl-CoA + CO2 + CoA + 3 H2O + 4 NADP+  (cytosol)
   Genes: ELOVL5 or ELOVL4 or ELOVL6 or ELOVL2
   Evidence: PMID 11138005, 15189125
   MetaNetX MNXR99224 Closed in the default model.

20. Fatty Acyl Coenzyme A Desaturase (N-C18:2CoA -> N-C18:3CoA) (MAR00152), EC 1.14.99.25
   H+ + linoleoyl-CoA + NADH + O2 → gamma-linolenoyl-CoA + 2 H2O + NAD+  (cytosol)
   Genes: FADS2 or FADS1
   MetaNetX MNXR97249 Closed in the default model.

21. Fatty-Acyl Coenzyme A Elongation (N-C18:3CoA) (MAR00743), EC 2.3.1.86
   gamma-linolenoyl-CoA + 5 H+ + malonyl-CoA + 4 NADPH + O2 → CO2 + CoA + dihomo-gamma-linolenoyl-CoA + 3 H2O + 4 NADP+  (cytosol)
   Genes: ELOVL5 or ELOVL4 or ELOVL6 or ELOVL2
   Evidence: PMID 11138005, 15189125
   MetaNetX MNXR99218 Closed in the default model.

22. Fatty Acyl Coenzyme A Desaturase (N-C20:3CoA -> N-C20:4CoA) (MAR00181), EC 1.14.19.1
   dihomo-gamma-linolenoyl-CoA + H+ + NADH + O2 → arachidonyl-CoA + 2 H2O + NAD+  (cytosol)
   Genes: FADS1
   MetaNetX MNXR97250

23. Fatty-Acyl Coenzyme A Elongation (N-C20:4CoA) (MAR00747), EC 2.3.1.86
   arachidonyl-CoA + 5 H+ + malonyl-CoA + 4 NADPH + O2 → (7Z,10Z,13Z,16Z)-docosatetraenoyl-CoA + CO2 + CoA + 3 H2O + 4 NADP+  (cytosol)
   Genes: ELOVL5 or ELOVL4 or ELOVL6 or ELOVL2
   Evidence: PMID 11138005, 15189125
   MetaNetX MNXR99222 Closed in the default model.

24. Fatty Acyl Coenzyme A Desaturase (N-C22:4CoA -> N-C22:5CoA) (MAR00205), EC 1.14.19.1
   H+ + NADH + O2 + (7Z,10Z,13Z,16Z)-docosatetraenoyl-CoA → (4Z,7Z,10Z,13Z,16Z)-docosapentaenoyl-CoA + 2 H2O + NAD+  (peroxisome)
   MetaNetX MNXR97252

25. Fatty Acyl Coenzyme A Desaturase (N-C22:5CoA -> N-C22:6CoA) (MAR00218), EC 1.14.19.1
   H+ + NADH + O2 + (7Z,10Z,13Z,16Z,19Z)-docosapentaenoyl-CoA → (4Z,7Z,10Z,13Z,16Z,19Z)-docosahexaenoyl-CoA + 2 H2O + NAD+  (peroxisome)
   MetaNetX MNXR97253

26. Fatty Acyl Coenzyme A Synthase (N-C8:0CoA), Lumped Reaction (MAR01036), EC 2.3.1.86
   acetyl-CoA + 9 H+ + 3 malonyl-CoA + 6 NADPH → 3 CO2 + 3 CoA + 3 H2O + 6 NADP+ + octanoyl-CoA  (cytosol)
   Genes: FASN
   Evidence: PMID 11756679, 15507492, 2669958
   MetaNetX MNXR99415 Closed in the default model.

27. Fatty Acyl Coenzyme A Synthase (N-C10:0CoA) (MAR01012), EC 2.3.1.86
   3 H+ + malonyl-CoA + 2 NADPH + octanoyl-CoA → CO2 + CoA + decanoyl-CoA + H2O + 2 NADP+  (cytosol)
   Evidence: PMID 11756679, 15507492, 2669958
   MetaNetX MNXR99385 Closed in the default model.

28. Fatty-Acyl Coenzyme A Synthase (N-C12:0CoA) (MAR01019), EC 2.3.1.86
   decanoyl-CoA + 3 H+ + malonyl-CoA + 2 NADPH → CO2 + CoA + H2O + lauroyl-CoA + 2 NADP+  (cytosol)
   Evidence: PMID 11756679, 15507492
   MetaNetX MNXR99389 Closed in the default model.

29. Fatty-Acyl Coenzyme A Synthase (N-C14:0CoA) (MAR01024), EC 2.3.1.86
   3 H+ + lauroyl-CoA + malonyl-CoA + 2 NADPH → CO2 + CoA + H2O + myristoyl-CoA + 2 NADP+  (cytosol)
   Evidence: PMID 11756679, 15507492, 2669958
   MetaNetX MNXR99393 Closed in the default model.

30. Fatty-Acyl Coenzyme A Synthase (N-C16:0CoA) (MAR01031), EC 2.3.1.86
   3 H+ + malonyl-CoA + myristoyl-CoA + 2 NADPH → CO2 + CoA + H2O + 2 NADP+ + palmitoyl-CoA  (cytosol)
   Evidence: PMID 11756679, 15507492, 2669958
   MetaNetX MNXR99399 Closed in the default model.

31. Palmitoyl Coenzyme A Desaturase (N-C16:0CoA -> N-C16:1CoA) (MAR00144), EC 1.14.19.1
   H+ + NADH + O2 + palmitoyl-CoA → 2 H2O + NAD+ + palmitoleoyl-CoA  (cytosol)
   Genes: SCD
   Evidence: PMID 14967823
   MetaNetX MNXR97239 Closed in the default model.

32. RE3241C (MAR03618), EC 2.3.1.16
   H+ + malonyl-CoA + palmitoleoyl-CoA → CO2 + CoA + 3-Oxo-Cis-9-Octadecenoyl Coenzyme A  (cytosol)
   Genes: ELOVL5 or ELOVL4 or ELOVL6 or ELOVL2
   Evidence: PMID 10970790
   MetaNetX MNXR103846 Closed in the default model.

33. RE3242C (MAR03620), EC 2.3.1.16
   H+ + NADPH + 3-Oxo-Cis-9-Octadecenoyl Coenzyme A → NADP+ + 3(S)-Hydroxy-Cis-9-Octadecenoyl Coenzyme A  (cytosol)
   Evidence: PMID 10970790
   MetaNetX MNXR103847 Closed in the default model.

34. RE3243C (MAR03623), EC 4.2.1.17
   3(S)-Hydroxy-Cis-9-Octadecenoyl Coenzyme A → H2O + Trans,Cis-2,9-Octadecadienoyl Coenzyme A  (cytosol)
   Evidence: PMID 10970790, 11567032, 2114179
   MetaNetX MNXR103848 Closed in the default model.

35. RE3244C (MAR03745), EC 5.1.99.4
   H+ + NADPH + Trans,Cis-2,9-Octadecadienoyl Coenzyme A → NADP+ + oleoyl-CoA  (cytosol)
   Evidence: PMID 10970790
   MetaNetX MNXR103849 Closed in the default model.

36. Fatty Acyl Coenzyme A Desaturase (N-C18:1CoA -> N-C18:2CoA) (MAR00149), EC 1.14.99.25
   H+ + NADH + O2 + oleoyl-CoA → (6Z,9Z)-octadecadienoyl-CoA + 2 H2O + NAD+  (cytosol)
   Genes: FADS2
   MetaNetX MNXR97246 Closed in the default model.

37. Fatty-Acyl Coenzyme A Synthase (N-C18:0CoA) (MAR01032), EC 2.3.1.86
   3 H+ + malonyl-CoA + 2 NADPH + palmitoyl-CoA → CO2 + CoA + H2O + 2 NADP+ + stearoyl-CoA  (cytosol)
   Evidence: PMID 11756679, 15507492, 2669958
   MetaNetX MNXR99405 Closed in the default model.

38. Stearoyl Coenzyme A Desaturase (N-C18:0CoA -> N-C18:1CoA) (MAR00146), EC 1.14.19.1
   H+ + NADH + O2 + stearoyl-CoA → 2 H2O + NAD+ + oleoyl-CoA  (cytosol)
   Genes: SCD
   Evidence: PMID 14967823
   MetaNetX MNXR97243 Closed in the default model.

39. Stearoyl Coenzyme A Desaturase (N-C18:0CoA -> N-C18:1CoA) (MAR00147), EC 1.14.19.1
   H+ + NADH + O2 + stearoyl-CoA → 2 H2O + NAD+ + 11-Octadecenoyl Coenzyme A  (cytosol)
   Genes: SCD
   Evidence: PMID 14967823
   MetaNetX MNXR97244 Closed in the default model.

40. Fatty Acyl Coenzyme A Desaturase (N-C18:1CoA -> N-C18:2CoA) (MAR00150), EC 1.14.19.1
   H+ + NADH + O2 + 11-Octadecenoyl Coenzyme A → (6Z,9Z)-octadecadienoyl-CoA + 2 H2O + NAD+  (cytosol)
   Genes: FADS2
   MetaNetX MNXR97247 Closed in the default model.

41. Stearoyl Coenzyme A Desaturase (N-C18:0CoA -> N-C18:1CoA) (MAR00148), EC 1.14.19.1
   H+ + NADH + O2 + stearoyl-CoA → (2E)-octadecenoyl-CoA + 2 H2O + NAD+  (cytosol)
   Genes: SCD
   Evidence: PMID 14967823
   MetaNetX MNXR97245 Closed in the default model.

42. Fatty Acyl Coenzyme A Desaturase (N-C18:1CoA -> N-C18:2CoA) (MAR00151), EC 1.14.99.25
   (2E)-octadecenoyl-CoA + H+ + NADH + O2 → (6Z,9Z)-octadecadienoyl-CoA + 2 H2O + NAD+  (cytosol)
   Genes: FADS2
   MetaNetX MNXR97248 Closed in the default model.

43. Desaturation of Myristic Acid to 9-Tetradecenoic Acid (MAR09938), EC 1.14.19.1
   H+ + myristoyl-CoA + NADH + O2 → 2 H2O + NAD+ + Tetradecenoyl Coenzyme A (N-C14:1)  (cytosol)
   Genes: FADS2 Closed in the default model.

44. B-Ketoacyl Synthetase (Palmitate, N-C16:0) (MAR01471), EC 2.3.1.85
   acetyl-CoA + 20 H+ + 7 malonyl-CoA + 14 NADPH → 7 CO2 + 8 CoA + 6 H2O + 14 NADP+ + palmitate  (cytosol)
   Evidence: PMID 11756679, 15507492, 2669958
   MetaNetX MNXR100924 Closed in the default model.

45. (3R)-3-Hydroxytetradecanoyl-[Acyl-Carrier-Protein]:NADP+ Oxidoreductase Fatty Acid Biosynthesis (MAR02185), EC 2.3.1.85
   HMA + NADP+ → 3-oxotetradecanoyl-[ACP] + H+ + NADPH  (cytosol)
   Genes: FASN
   Evidence: PMID 11750882, 4452359, 6137188, 7567999, 7834997, 8962082 Closed in the default model.

46. RE0569E (MAR02494)
   H+ + malonyl-CoA + eicosanoyl-CoA → CO2 + CoA + 3-oxodocosanoyl-CoA  (extracellular)
   Genes: LOXL2
   Evidence: PMID 10479480
   Rhea 35328, 35327; MetaNetX MNXR103454 Closed in the default model.

47. RE3241R (MAR03619), EC 2.3.1.16
   H+ + malonyl-CoA + palmitoleoyl-CoA → CO2 + CoA + 3-Oxo-Cis-9-Octadecenoyl Coenzyme A  (endoplasmic reticulum)
   Genes: ELOVL5 or ELOVL1 or ELOVL6 or ELOVL2
   Evidence: PMID 10970790
   MetaNetX MNXR103846

48. RE3242R (MAR03621), EC 4.2.1.17
   H+ + NADPH + 3-Oxo-Cis-9-Octadecenoyl Coenzyme A ⇌ NADP+ + 3(S)-Hydroxy-Cis-9-Octadecenoyl Coenzyme A  (endoplasmic reticulum)
   Genes: ELOVL1
   Evidence: PMID 10970790
   MetaNetX MNXR103847

49. RE3243R (MAR03624), EC 4.2.1.17
   3(S)-Hydroxy-Cis-9-Octadecenoyl Coenzyme A ⇌ H2O + Trans,Cis-2,9-Octadecadienoyl Coenzyme A  (endoplasmic reticulum)
   Genes: ELOVL1
   Evidence: PMID 10970790, 11567032, 2114179
   MetaNetX MNXR103848

50. RE3244R (MAR03749)
   H+ + NADPH + Trans,Cis-2,9-Octadecadienoyl Coenzyme A ⇌ NADP+ + oleoyl-CoA  (endoplasmic reticulum)
   Genes: ELOVL1
   Evidence: PMID 10970790
   MetaNetX MNXR103849

51. RE3224R (MAR03604)
   H+ + malonyl-CoA + oleoyl-CoA → CO2 + CoA + 3-oxo-11-cis-eicosenoyl-CoA  (endoplasmic reticulum)
   Genes: ELOVL5 or ELOVL1 or ELOVL6 or ELOVL2
   Evidence: PMID 10970790
   MetaNetX MNXR103830

52. RE3227R (MAR03607)
   H+ + NADPH + 3-oxo-11-cis-eicosenoyl-CoA ⇌ NADP+ + 3(S)-hydroxy-11-cis-eicosenoyl-CoA  (endoplasmic reticulum)
   Genes: ELOVL1
   Evidence: PMID 10970790
   MetaNetX MNXR103833

53. RE3228R (MAR03608)
   3(S)-hydroxy-11-cis-eicosenoyl-CoA ⇌ H2O + trans,cis-2,11-eicosadienoyl-CoA  (endoplasmic reticulum)
   Genes: ELOVL1
   Evidence: PMID 10970790
   MetaNetX MNXR103834

54. RE3229R (MAR03609)
   H+ + NADPH + trans,cis-2,11-eicosadienoyl-CoA ⇌ (11Z)-eicosenoyl-CoA + NADP+  (endoplasmic reticulum)
   Genes: ELOVL1
   Evidence: PMID 10970790
   MetaNetX MNXR103835

55. RE3225R (MAR03605)
   (11Z)-eicosenoyl-CoA + H+ + malonyl-CoA → CO2 + CoA + 3-oxo-13cis-docosenoyl-CoA  (endoplasmic reticulum)
   Genes: ELOVL5 or ELOVL1 or ELOVL6 or ELOVL2
   Evidence: PMID 10970790
   MetaNetX MNXR103831

56. RE3230R (MAR03610)
   H+ + NADPH + 3-oxo-13cis-docosenoyl-CoA ⇌ NADP+ + 3(S)-hydroxy-13-cis-docosenoyl-CoA  (endoplasmic reticulum)
   Genes: ELOVL1
   Evidence: PMID 10970790
   MetaNetX MNXR103836

57. RE3231R (MAR03611)
   3(S)-hydroxy-13-cis-docosenoyl-CoA ⇌ H2O + trans,cis-2,13-docosadienoyl-CoA  (endoplasmic reticulum)
   Genes: ELOVL1
   Evidence: PMID 10970790
   MetaNetX MNXR103837

58. RE3232R (MAR03612)
   H+ + NADPH + trans,cis-2,13-docosadienoyl-CoA ⇌ (13Z)-docosenoyl-CoA + NADP+  (endoplasmic reticulum)
   Genes: ELOVL1
   Evidence: PMID 10970790
   MetaNetX MNXR103838

59. RE3226R (MAR03606)
   (13Z)-docosenoyl-CoA + H+ + malonyl-CoA → CO2 + CoA + 3-oxo-cis-15-tetracosaenoyl-CoA  (endoplasmic reticulum)
   Genes: ELOVL5 or ELOVL1 or ELOVL6 or ELOVL2
   Evidence: PMID 10970790
   MetaNetX MNXR103832

60. RE3234R (MAR03615), EC 1.1.1.35
   H+ + NADPH + 3-oxo-cis-15-tetracosaenoyl-CoA ⇌ NADP+ + 3(S)-hydroxy-cis-15-tetracosaenoyl-CoA  (endoplasmic reticulum)
   Genes: ELOVL1
   Evidence: PMID 10970790
   MetaNetX MNXR103840

61. RE3235R (MAR03616), EC 1.1.1.35
   3(S)-hydroxy-cis-15-tetracosaenoyl-CoA ⇌ H2O + trans,cis-2,15-tetracosadienoyl-CoA  (endoplasmic reticulum)
   Genes: ELOVL1
   Evidence: PMID 10970790
   MetaNetX MNXR103841

62. RE3236R (MAR03617)
   H+ + NADPH + trans,cis-2,15-tetracosadienoyl-CoA ⇌ (15Z)-tetracosenoyl-CoA + NADP+  (endoplasmic reticulum)
   Genes: ELOVL1
   Evidence: PMID 10970790
   MetaNetX MNXR103842

Genes: ACOT7, ACOT2, PPT1, BAAT, ACOT4, ACOT1, ACOT6, PPT2, EGFL8, FASN, MCAT, OLAH, SCD, FADS2, FADS1, ELOVL5, ELOVL4, ELOVL6, ELOVL2, OXSM, LOXL2, ELOVL1